Propanoate metabolism in Latilactobacillus curvatus
Subsystem of Lactobacillus curvatus NRIC0822 (Tjmoutinho/Lactobacillus), a genome-scale metabolic model of Latilactobacillus curvatus. It holds 10 reactions and 14 genes.
The model file names no subsystems; reactions are grouped by the subsystem or pathway that their identifiers have in BiGG, VMH, KEGG or MetaCyc, so a group may be only a fragment of its pathway.

1. Malonyl-CoA:pyruvate carboxytransferase (rxn00258_c), EC 2.1.3.1
   Pyruvate + Malonyl-CoA <=> Acetyl-CoA + Oxaloacetate  (cytosol)
   Genes: 28038_._10_._peg_._1256

2. (S)-2-Methyl-3-oxopropanoyl-CoA:pyruvate carboxyltransferase (rxn00678_c), EC 2.1.3.1
   Pyruvate + D-methylmalonyl-CoA <=> Oxaloacetate + Propionyl-CoA  (cytosol)
   Genes: 28038_._10_._peg_._1256

3. propanoyl-CoA:formate C-propanoyltransferase (rxn04794_c), EC 2.3.1.-, 2.3.1.54
   CoA + 2-Oxobutyrate <=> Formate + Propionyl-CoA  (cytosol)
   Genes: 28038_._10_._peg_._1635

4. propanoyl-CoA:phosphate propanoyltransferase (rxn00670_c), EC 2.3.1.-, 2.3.1.222, 2.3.1.8
   Phosphate + Propionyl-CoA <=> CoA + Propionyl phosphate  (cytosol)
   Genes: 28038_._10_._peg_._952

5. ATP:propanoate phosphotransferase (rxn00985_c), EC 2.7.2.1, 2.7.2.15
   ATP + Propionate <=> ADP + Propionyl phosphate  (cytosol)
   Genes: 28038_._10_._peg_._13 or 28038_._10_._peg_._1740 or 28038_._10_._peg_._228 or 28038_._10_._peg_._607

6. Propane-1,2-diol hydro-lyase (rxn01709_c), EC 4.2.1.28
   1,2-Propanediol => H2O + Propanal  (cytosol)
   Genes: 28038_._10_._peg_._621 or 28038_._10_._peg_._619 or 28038_._10_._peg_._620

7. Propane-1,3-diol:NAD+ 1-oxidoreductase (rxn01710_c), EC 1.1.1.1, 1.1.1.202
   NADH + H+ + Propanal <=> NAD + Optal  (cytosol)
   Genes: 28038_._10_._peg_._854

8. glycerone-phosphate phosphate-lyase (methylglyoxal-forming) (rxn00748_c), EC 4.2.3.3
   Glycerone-phosphate => Phosphate + 2-Oxopropanal  (cytosol)
   Genes: 28038_._10_._peg_._1787

9. (S)-Methylmalonyl-CoA hydrolase (rxn01995_c), EC 3.1.2.17
   H2O + D-methylmalonyl-CoA <=> CoA + H+ + Methylmalonate  (cytosol)
   Genes: 28038_._10_._peg_._133

10. 2-Hydroxybutyrate:NAD+ oxidoreductase (rxn00741_c), EC 1.1.1.27
   NAD + 2-Hydroxybutyrate <=> NADH + H+ + 2-Oxobutyrate  (cytosol)
   Genes: 28038_._10_._peg_._1527

Genes: 28038_._10_._peg_._1256, 28038_._10_._peg_._621, 28038_._10_._peg_._619, 28038_._10_._peg_._620, 28038_._10_._peg_._1635, 28038_._10_._peg_._1787, 28038_._10_._peg_._952, 28038_._10_._peg_._13, 28038_._10_._peg_._1740, 28038_._10_._peg_._228, 28038_._10_._peg_._607, 28038_._10_._peg_._133, 28038_._10_._peg_._854, 28038_._10_._peg_._1527